Methionine and cysteine metabolism in Blautia hydrogenotrophica DSM 10507
Subsystem of AGORA 1.03 Blautia hydrogenotrophica DSM 10507, a genome-scale metabolic model of Blautia hydrogenotrophica DSM 10507. It holds 13 reactions and 17 genes.

reaction | equation | compartment | EC | gene rule | PMID
AHCYSNS_r: S-adenosylhomocysteine nucleosidase reversible | S-Adenosyl-L-homocysteine + H2O <=> Adenine + S-Ribosyl-L-homocysteine | cytosol | 3.2.2.9 | 476272.5.peg.1421 or 476272.5.peg.475 | -
RHCCE: S-ribosylhomocysteine cleavage enzyme | S-Ribosyl-L-homocysteine => 4,5-dihydroxy-2,3-pentanedione + L-homocysteine | cytosol | 4.4.1.21 | 476272.5.peg.531 | -
AHSERL3: O-Acetyl-L-homoserine acetate-lyase | O-Acetyl-L-homoserine + Reduced thioredoxin + thiosulfate(2-) <=> acetate + H+ + L-homocysteine + Sulfite + Oxidized thioredoxin | cytosol | - | 476272.5.peg.1528 or 476272.5.peg.1782 | -
CYSS3r: cysteine synthase (Thiosulfate) | O-Acetyl-L-serine + Reduced thioredoxin + thiosulfate(2-) <=> acetate + L-cysteine + H+ + Sulfite + Oxidized thioredoxin | cytosol | - | 476272.5.peg.1529 or 476272.5.peg.160 or 476272.5.peg.1776 | -
METS: Methionine Synthase | 5-Methyltetrahydrofolate + L-homocysteine => H+ + L-methionine + 5,6,7,8-Tetrahydrofolate | cytosol | 2.1.1.13 | 476272.5.peg.482 | -
METAT: Methionine Adenosyltransferase | ATP + H2O + L-methionine => S-Adenosyl-L-methionine + phosphate + Diphosphate | cytosol | 2.5.1.6 | 476272.5.peg.3170 | -
AHSERL2: O-acetylhomoserine (thiol)-lyase | O-Acetyl-L-homoserine + Hydrogen sulfide => acetate + H+ + L-homocysteine | cytosol | 2.5.1.49 | 476272.5.peg.1528 or 476272.5.peg.1782 | -
HKMPPI: 2-Hydroxy-3-keto-5-methylthiopentenyl-1-phosphate isomerase | 2-Hydroxy-3-keto-5-methylthiopentenyl-1-phosphate => 2,3-diketo-5-methylthio-1-phosphopentane | cytosol | - | 476272.5.peg.1400 | -
HSST: homoserine O-succinyltransferase | L-homoserine + Succinyl-CoA => CoA + O-Succinyl-L-homoserine | cytosol | 2.3.1.46 | 476272.5.peg.684 | -
SHSL2: O-succinylhomoserine lyase (H2S), irreversible | Hydrogen sulfide + O-Succinyl-L-homoserine => H+ + L-homocysteine + Succinate | cytosol | 2.5.1.-, 2.5.1.48 | 476272.5.peg.1528 or 476272.5.peg.1782 | -
SERATi: Serine acetyltransferase (EC 2.3.1.30) | Acetyl-CoA + L-serine => O-Acetyl-L-serine + CoA | cytosol | - | 476272.5.peg.1777 or 476272.5.peg.3025 or 476272.5.peg.3317 | -
CYSS: cysteine synthase | O-Acetyl-L-serine + Hydrogen sulfide => acetate + L-cysteine + H+ | cytosol | 2.5.1.47, 2.5.1.65 | 476272.5.peg.1529 or 476272.5.peg.160 or 476272.5.peg.1776 | -
r0060: L-Serine Ammonia-Lyase Ec:4.3.1.17 | L-serine => Ammonium + pyruvate | cytosol | - | 476272.5.peg.1277 and 476272.5.peg.1278 | -